One subsystem of Path2Models BMID000000140967, a genome-scale metabolic model of Thermaerobacter marianensis (strain ATCC 700841 / DSM 12885 / JCM 10246 / 7p75a): 14 reactions and 18 genes.
The model assigns no subsystems; reactions are grouped by the KEGG pathway of their KEGG reaction, so a group may be only a fragment of its pathway. Arrows are two-way because the pipeline did not curate directions.

- Thiamin triphosphate + ADP <=> ATP + Thiamine diphosphate in the intracellular. ATP:thiamine-diphosphate phosphotransferase (EC 2.7.4.15, 2.7.6.2), encoded by Tmar_0446. KEGG R00616.
- H(+) + AMP + Thiamine diphosphate <=> ATP + Thiamine in the intracellular. ATP:thiamine diphosphotransferase (EC 2.7.6.2), encoded by Tmar_0446. KEGG R00619.
- H2O + Thiamine <=> H(+) + 4-amino-5-hydroxymethyl-2-methylpyrimidine + 5-(2-hydroxyethyl)-4-methylthiazole in the intracellular. Thiamin hydrolase (EC 3.5.99.2), encoded by Tmar_1325 or Tmar_1992. KEGG R02133.
- H(+) + ADP + 4-amino-2-methyl-5-phosphonatomethylpyrimidine(2-) <=> ATP + 4-amino-5-hydroxymethyl-2-methylpyrimidine in the intracellular. ATP:4-amino-5-hydroxymethyl-2-methylpyrimidine 5-phosphotransferase (EC 2.7.1.49), encoded by Tmar_1978 or MetaCyc_GHKT_2017_MONOMER. KEGG R03471.
- H(+) + ADP + 4-methyl-5-(2-phosphonatooxyethyl)thiazole(2-) <=> ATP + 5-(2-hydroxyethyl)-4-methylthiazole in the intracellular. ATP:4-methyl-5-(2-hydroxyethyl)-thiazole 2-phosphotransferase (EC 2.7.1.50), encoded by Tmar_1980 or MetaCyc_GHKT_2019_MONOMER. KEGG R04448.
- Thiamin triphosphate + H2O <=> H(+) + Thiamine diphosphate + phosphate in the intracellular. Thiamin-triphosphate phosphohydrolase (EC 3.6.1.28), encoded by Tmar_0446. KEGG R00618.
- ATP + thiamine(1+) monophosphate(2-) <=> ADP + Thiamine diphosphate in the intracellular. ATP:thiamin-phosphate phosphotransferase (EC 2.7.4.16), no gene assigned. KEGG R00617.
- 2-iminoacetate <=> glycine in the intracellular. glycine oxidase (EC 1.4.3.19), encoded by Tmar_1857. KEGG R07463.
- L-cysteine zwitterion + [Enzyme]-cysteine <=> L-alanine zwitterion + [Enzyme]-S-sulfanylcysteine in the intracellular. L-cysteine:[ThiI] sulfurtransferase (EC 2.8.1.7), encoded by Tmar_0114 or Tmar_1229 or Tmar_1278. KEGG R07460.
- [Enzyme]-S-sulfanylcysteine + C15813 <=> C15814 in the intracellular. R07461, encoded by Tmar_1279. KEGG R07461.
- 2-Methyl-4-amino-5-hydroxymethylpyrimidine diphosphate + ADP <=> ATP + 4-amino-2-methyl-5-phosphonatomethylpyrimidine(2-) in the intracellular. ATP:4-amino-2-methyl-5-phosphomethylpyrimidine phosphotransferase (EC 2.7.4.7), encoded by Tmar_1978 or MetaCyc_GHKT_2017_MONOMER. KEGG R04509.
- H(+) + 2-Methyl-4-amino-5-hydroxymethylpyrimidine diphosphate + 4-methyl-5-(2-phosphonatooxyethyl)thiazole(2-) <=> diphosphate(3-) + thiamine(1+) monophosphate(2-) in the intracellular. 2-methyl-4-amino-5-hydroxymethylpyrimidine-diphosphate:4-methyl-5-(2-phosphoethyl)-thiazole 2-methyl-4-aminopyridine-5-methenyltransferase (EC 2.5.1.3), encoded by Tmar_1855 or Tmar_1981 or MetaCyc_GHKT_1894_MONOMER or MetaCyc_GHKT_2020_MONOMER. KEGG R03223.
- H(+) + pyruvate + D-glyceraldehyde 3-phosphate <=> CO(2) + 1-deoxy-D-xylulose 5-phosphate(2-) in the intracellular. 1-Deoxy-D-xylulose-5-phosphate pyruvate-lyase (carboxylating) (EC 2.2.1.7), encoded by Tmar_1167 or MetaCyc_GHKT_1204_MONOMER. KEGG R05636.
- 2-(2-carboxy-4-methylthiazol-5-yl)ethyl phosphate <=> (R,Z)- 2-(2-carboxy-4-methylthiazol-5(2H)-ylidene)ethyl phosphate in the intracellular. 2-(2-carboxy-4-methylthiazol-5-yl)ethyl phosphate isomerase (EC 5.3.99.10), encoded by MetaCyc_GHKT_1894_MONOMER. KEGG R09977.

Subsystem: Thiamine metabolism